# Cardiolipin Biosynthesis CL(14:0/14:1(11Z)/14:1(11Z)/22:1(9Z)) (PW008278)

Organism: Saccharomyces cerevisiae S288C
Source: YMDB

## Proteins
Probable 1-acyl-sn-glycerol-3-phosphate acyltransferase (SLC1, YDL052C, P33333); Glycerol-3-phosphate O-acyltransferase 1 (GPT1, YBL011W, P32784); Glycerol-3-phosphate O-acyltransferase 2 (GPT2, YKR067W, P36148); Lysophospholipid acyltransferase (ALE1, YOR175C, Q08548); CDP-diacylglycerol--glycerol-3-phosphate 3-phosphatidyltransferase (PGS1, YCL004W, P25578); Phosphatidate cytidylyltransferase (CDS1, YBR029C, P38221); Cardiolipin synthase (CRD1, YDL142C, Q07560); Lipase 5 (TGL5, YOR081C, Q12043); Lipase 4 (TGL4, YKR089C, P36165); Phosphatidylglycerophosphatase GEP4, mitochondrial (GEP4, YHR100C, P38812); Taz1p (N1NWI7); Cld1p (N1P9W4); Mitochondrial distribution and morphology protein 35 (MDM35, YKL053C-A, O60200); Mitochondrial distribution and morphology protein 10 (MDM10, YAL010C, P18409); Maintenance of mitochondrial morphology protein 1 (MMM1, YLL006W, P41800); Mitochondrial distribution and morphology protein 34 (MDM34, YGL219C, P53083); Phosphatidate cytidylyltransferase, mitochondrial (TAM41, YGR046W, P53230); Protein UPS1, mitochondrial (UPS1, YLR193C, Q05776); Lysophosphatidic acid:oleoyl-CoA acyltransferase 1 (LOA1, YPR139C, Q06508); Mitochondrial distribution and morphology protein 12 (MDM12, YOL009C, Q92328)

## Metabolites
Coenzyme A; Glycerol 3-phosphate; Pyrophosphate; LPA(16:0/0:0); Cytidine triphosphate; Palmityl-CoA; Dihydroxyacetone phosphate; Cytidine monophosphate; NADPH; NADP; hexadec-2-enoyl-CoA; palmitoyl-CoA; hydron; water; phosphate; PA(16:0/16:1(9Z)); CL(14:0/14:1(11Z)/14:1(11Z)/22:1(9Z)); 1-MLCL(0:0/16:0/16:0/16:0); 2-MLCL(16:0/16:0/16:0/0:0); CDP-DG(14:0/14:1(11Z)); CDP-DG(14:1(11Z)/22:1(9Z)); PA(14:0/14:1(11Z)); PGP(16:0/16:0); PG(16:0/16:0); Glycerone phosphate

## Reactions of these enzymes among the pathway's metabolites
1. PA(14:0/14:1(11Z)) + Hydrogen Ion + Cytidine triphosphate => Pyrophosphate + CDP-DG(14:0/14:1(11Z)); enzyme: Phosphatidate cytidylyltransferase (CDS1), Phosphatidate cytidylyltransferase, mitochondrial (TAM41)
2. CDP-DG(14:0/14:1(11Z)) + Glycerol 3-phosphate => PGP(16:0/16:0) + Hydrogen Ion + Cytidine monophosphate; enzyme: CDP-diacylglycerol--glycerol-3-phosphate 3-phosphatidyltransferase (PGS1)
3. PGP(16:0/16:0) + water => phosphate + PG(16:0/16:0); enzyme: Phosphatidylglycerophosphatase GEP4, mitochondrial (GEP4)
4. PG(16:0/16:0) + CDP-DG(14:1(11Z)/22:1(9Z)) => Cytidine monophosphate + Hydrogen Ion + CL(14:0/14:1(11Z)/14:1(11Z)/22:1(9Z)); enzyme: Cardiolipin synthase (CRD1)
5. CL(14:0/14:1(11Z)/14:1(11Z)/22:1(9Z)) => 1-MLCL(0:0/16:0/16:0/16:0); enzyme: Cld1p (N1P9W4)
6. 2-MLCL(16:0/16:0/16:0/0:0) => CL(14:0/14:1(11Z)/14:1(11Z)/22:1(9Z)); enzyme: Taz1p (N1NWI7)